1262930.0 (lanl/friendlyNets): Amino sugar and nucleotide sugar metabolism
Organism: Prevotella sp. CAG:5226
11 reactions and 10 genes.
The model file names no subsystems; reactions are grouped by the subsystem or pathway that their identifiers have in BiGG, VMH, KEGG or MetaCyc, so a group may be only a fragment of its pathway.

1. N-Acetylneuraminate pyruvate-lyase (N-acetyl-D-mannosamine-forming), EC 2.7.1.59, 4.1.3.3, 4.2.1.66
   Neu5Ac <-> N-Acetyl-D-mannosamine + Pyruvate  (cytosol)
   Genes: CDA42902.1

2. N-acetyl-D-glucosamine 2-epimerase, EC 2.7.1.59, 5.1.3.8
   N-Acetyl-D-glucosamine <-> N-Acetyl-D-mannosamine  (cytosol)
   Genes: CDA43297.1

3. N-acetyl-D-mannosamine N-acetylmannosaminohydrolase, EC 3.2.1.-, 5.1.3.14
   UDP + N-Acetyl-D-mannosamine -> H2O + UDP-N-acetyl-D-mannosamine  (cytosol)

4. UDP-N-acetyl-D-glucosamine 2-epimerase, EC 5.1.3.14
   UDP-N-acetylglucosamine <-> UDP-N-acetyl-D-mannosamine  (cytosol)
   Genes: CDA46053.1

5. UDP-N-acetyl-D-glucosamine 2-epimerase, EC 3.2.1.183, 5.1.3.14
   H2O + UDP-N-acetylglucosamine -> UDP + N-Acetyl-D-mannosamine  (cytosol)
   Genes: CDA46053.1

6. N-Acetyl-D-glucosamine-6-phosphate amidohydrolase, EC 3.5.1.25
   N-Acetyl-D-glucosamine 6-phosphate + H2O <-> D-Glucosamine phosphate + Acetate  (cytosol)
   Genes: CDA43408.1

7. D-glucosamine-6-phosphate aminohydrolase (ketol isomerizing), EC 3.5.99.6
   H2O + D-Glucosamine phosphate -> NH3 + D-fructose-6-phosphate  (cytosol)
   Genes: CDA42943.1

8. D-Glucosamine 1-phosphate 1,6-phosphomutase, EC 5.4.2.10
   D-Glucosamine1-phosphate <-> D-Glucosamine phosphate  (cytosol)
   Genes: CDA46084.1

9. UDP-N-acetylmuramate:NADP+ oxidoreductase, EC 1.1.1.158, 1.3.1.98
   NADP + UDP-MurNAc <-> UDP-N-acetylglucosamine enolpyruvate + NADPH + H+  (cytosol)
   Genes: CDA43123.1

10. Phosphoenolpyruvate:UDP-N-acetyl-D-glucosamine 1-carboxyvinyl-transferase, EC 2.5.1.7
   UDP-N-acetylglucosamine + Phosphoenolpyruvate -> Phosphate + UDP-N-acetylglucosamine enolpyruvate  (cytosol)
   Genes: CDA42379.1

11. chitobiose N-acetylglucosaminohydrolase, EC 3.2.1.52
   Chitobiose + H2O -> 2 N-Acetyl-D-glucosamine  (cytosol)
   Genes: CDA46075.1 or CDA43572.1

Genes: CDA42902.1, CDA46053.1, CDA43408.1, CDA42943.1, CDA43123.1, CDA42379.1, CDA46075.1, CDA43572.1, CDA43297.1, CDA46084.1